AGORA2 Staphylococcus aureus M0312, a genome-scale metabolic model of Staphylococcus aureus M0312: subsystems with one or two reactions

Polycyclic aromatic hydrocarbon degradation
1. Salicylate hydroxylase (EC 1.14.13.1)
   1-Hydroxy-2-naphthoate + 2 H+ + NADH + O2 -> 1,2-Naphthalenediol + CO2 + H2O + NAD+  (cytosol)
   Genes: B961_RS13595
2. salicylate,NADH:oxygen oxidoreductase (1-hydroxylating, decarboxylating), EC 1.14.13.1
   H+ + NADH + O2 + Salicylic acid, o-Hydroxybenzoic acid -> Catechol + CO2 + H2O + NAD+  (cytosol)
   Genes: B961_RS13595

Benzoate degradation
1. 4-oxalocrotonate tautomerase, EC 5.3.2.6
   2-Hydroxymuconate <-> 4-Oxalocrotonate  (cytosol)
   Genes: B961_RS08085

Aminobenzoate degradation
1. 4-Nitrophenyl phosphate phosphohydrolase, EC 3.1.3.1, 3.1.3.2, 3.1.3.41
   4-nitrophenyl phosphate(2-) + H2O -> H+ + phosphate + 4-Hydroxynitrobenzene, p-Nitrophenol  (cytosol)
   Genes: B961_RS15405
2. Acylamide aminohydrolase, EC 3.5.1.4
   Benzamide + H2O -> benzoate + Ammonium  (cytosol)
   Genes: B961_RS12070

Methane metabolism
1. D-arabino-3-Hexulose 6-phosphate formaldehyde-lyase, EC 4.1.2.43
   formaldehyde + D-ribulose 5-phosphate(2-) <-> D-arabino-6-Phospho-hex-3-ulose  (cytosol)
   Genes: B961_RS03840
2. 6-phospho-3-hexuloisomerase, EC 5.3.1.27
   D-arabino-6-Phospho-hex-3-ulose <-> D-Fructose 6-phosphate  (cytosol)
   Genes: B961_RS03845

Oxidative phosphorylation
1. Cytochrome Cbb3 oxidase (Ubiquinol), EC 1.10.3.10
   4 H+ [cytosol] + 0.5 O2 [cytosol] + Ubiquinol-8 [cytosol] -> H2O [cytosol] + 4 H+ [extracellular space] + Ubiquinone-8 [cytosol]
   Genes: 1224928.3.514_10.peg or 1224928.3.515_9.peg or 1224928.3.516_11.peg or 1224928.3.517_12.peg
2. Inorganic Diphosphatase, EC 3.6.1.1
   H2O + Diphosphate -> H+ + 2 phosphate  (cytosol)
   Genes: B961_RS11505

tRNA Charging
1. glutamyl-tRNA reductase, EC 1.2.1.70
   L-Glutamyl-tRNA(Glu) + H+ + NADPH -> L-Glutamate 1-semialdehyde + NADP+ + tRNA (Glu)  (cytosol)
   Genes: B961_RS09940
2. Glutamyl-tRNA synthetase, EC 6.1.1.17
   ATP + L-glutamate + tRNA (Glu) -> AMP + L-Glutamyl-tRNA(Glu) + Diphosphate  (cytosol)
   Genes: B961_RS03625

Miscellaneous
1. Carboxylic Acid Dissociation, EC 4.2.1.1
   CO2 + H2O <-> H+ + Bicarbonate  (cytosol)

Selenoamino acid metabolism
1. Cystathionine Gamma-Lyase, EC 4.4.1.1
   H2O + selenomethionine <-> 2-Oxobutanoate + Methaneselenol + Ammonium  (cytosol)
   Genes: 1224928.3.2759.peg

Biosynthesis of siderophore group nonribosomal peptides
1. isochorismatase, EC 3.3.2.1
   H2O + Isochorismate -> 2,3-Dihydro-2,3-dihydroxybenzoate + Pyruvate  (cytosol)
   Genes: B961_RS15500

Nitrogen metabolism
1. nitric oxide dioxygenase, EC 1.14.12.17
   NADH + 2 Nitric oxide + 2 O2 -> H+ + NAD+ + 2 Nitrate  (cytosol)
   Genes: 1224928.3.2514_87.peg
2. nitric oxide dioxygenase, EC 1.14.12.17
   NADPH + 2 Nitric oxide + 2 O2 -> H+ + NADP+ + 2 Nitrate  (cytosol)
   Genes: 1224928.3.2514_87.peg

Lipoate metabolism
1. RE1944, EC 2.3.1.65
   ATP + Lipoate <-> lipoyl-AMP(1-) + Diphosphate  (cytosol)
   Genes: B961_RS17435 or B961_RS05885

Sulfur metabolism
1. sulfite reductase (NADPH2), EC 1.8.1.2
   5 H+ + 3 NADPH + Sulfite -> 3 H2O + Hydrogen sulfide + 3 NADP+  (cytosol)
   Genes: 1224928.3.2208_15.peg
2. Thioredoxin reductase (EC 1.8.1.9)
   H+ + NADPH + Oxidized thioredoxin <-> NADP+ + Reduced thioredoxin  (cytosol)
   Genes: B961_RS08710 or B961_RS13950 or B961_RS04905

Others
1. Peptide-methionine thioredoxin-disulfide S-oxidoreductase
   H2O + Peptide-L-methionine + Oxidized thioredoxin <-> Peptide-L-methionine (R)-S-oxide + Reduced thioredoxin  (cytosol)
   Genes: B961_RS08410